methionine biosynthesis II in an organism or community that the file does not name
Subsystem of PlantCoreMetabolism v1.3.0 (ljs1002/Cannell-et-al-Marchantia-carbon-conversion-efficiency), a genome-scale metabolic model of an organism or community that the file does not name. It holds 3 reactions.

1. HOMOSERKIN-RXN:Homoserine kinase (HOMOSERKIN_RXN_p), EC 2.7.1.39
   0.9 ATP + HOMO-SER + 0.1 aATP => 0.2 aADP + O-PHOSPHO-L-HOMOSERINE + 0.9 H+ + 0.8 ADP  (plastid)

2. CYSPH-RXN:NIL (CYSPH_RXN_p)
   O-PHOSPHO-L-HOMOSERINE + L-Cysteine => Pi + L-CYSTATHIONINE  (plastid)

3. CYSTATHIONINE-BETA-LYASE-RXN:Cystathionine β-lyase (CYSTATHIONINE_BETA_LYASE_RXN_p), EC 4.4.1.8
   L-CYSTATHIONINE + H2O => Pyruvate + NH3 + HOMO-CYS  (plastid)